Cardiolipin Biosynthesis CL(i-12:0/14:0/17:0/i-20:0) (SMP0309910)

Organism: Mus musculus
Category: Metabolite Pathway / Metabolic

Description
Cardiolipin (CL) is an important component of the inner mitochondrial membrane where it constitutes about 20% of the total lipid composition. It is essential for the optimal function of numerous enzymes that are involved in mitochondrial energy metabolism (Wikipedia). Cardiolipin biosynthesis occurs mainly in the mitochondria, but there also exists an alternative synthesis route for CDP-diacylglycerol that takes place in the endoplasmic reticulum. This second route may supplement this pathway. All membrane-localized enzymes are coloured dark green in the image. First, dihydroxyacetone phosphate (or glycerone phosphate) from glycolysis is used by the cytosolic enzyme glycerol-3-phosphate dehydrogenase [NAD(+)] to synthesize sn-glycerol 3-phosphate. Second, the mitochondrial outer membrane enzyme glycerol-3-phosphate acyltransferase esterifies an acyl-group to the sn-1 position of sn-glycerol 3-phosphate to form 1-acyl-sn-glycerol 3-phosphate (lysophosphatidic acid or LPA). Third, the enzyme 1-acyl-sn-glycerol-3-phosphate acyltransferase converts LPA into phosphatidic acid (PA or 1,2-diacyl-sn-glycerol 3-phosphate) by esterifying an acyl-group to the sn-2 position of the glycerol backbone. PA is then transferred to the inner mitochondrial membrane to continue cardiolipin synthesis. Fourth, magnesium-dependent phosphatidate cytidylyltransferase catalyzes the conversion of PA into CDP-diacylglycerol. Fifth, CDP-diacylglycerol--glycerol-3-phosphate 3-phosphatidyltransferase synthesizes phosphatidylglycerophosphate (PGP). Sixth, phosphatidylglycerophosphatase and protein-tyrosine phosphatase dephosphorylates PGP to form phosphatidylglycerol (PG). Last, cardiolipin synthase catalyzes the synthesis of cardiolipin by transferring a phosphatidyl group from a second CDP-diacylglycerol to PG. It requires a divalent metal cation cofactor.

Proteins
Glycerol-3-phosphate dehydrogenase [NAD(+)], cytoplasmic (Gpd1, P13707); Glycerol-3-phosphate dehydrogenase [NAD(+)], cytoplasmic (Gpd1, Q5DTS5); 1-Acyl-sn-glycerol-3-phosphate acyltransferase epsilon (Agpat5, Q9D1E8); 1-acyl-sn-glycerol-3-phosphate acyltransferase epsilon (Agpat5, Q8CGN6); Phosphatidate cytidylyltransferase 2 (Cds2, Q99L43); Phosphatidate cytidylyltransferase 2 (Cds2, Q6NSU1); CDP-diacylglycerol--glycerol-3-phosphate 3-phosphatidyltransferase, mitochondrial (Pgs1, Q8BHF7); CDP-diacylglycerol--glycerol-3-phosphate 3-phosphatidyltransferase, mitochondrial (Pgs1, Q8R4R7); Phosphatidylglycerophosphatase and protein-tyrosine phosphatase 1 (Ptpmt1, Q66GT5); Phosphatidylglycerophosphatase and protein-tyrosine phosphatase 1 (Ptpmt1, Q9D622); Glycerol-3-phosphate acyltransferase; Cardiolipin synthase

Genes in the diagram
Gpam, Crls1

Metabolites
Coenzyme A; Cytidine monophosphate; Cytidine triphosphate; Dihydroxyacetone phosphate; Glycerol 3-phosphate; Hydrogen Ion; Isododecanoyl-CoA; LysoPA(i-12:0/0:0); NAD; NADH; PG(16:0/16:0); Phosphate; Pyrophosphate; Tetradecanoyl-CoA ; Water

Reactions among these elements
1. Dihydroxyacetone phosphate + NADH => Glycerol 3-phosphate + NAD; catalysed by Glycerol-3-phosphate dehydrogenase [NAD(+)], cytoplasmic (Gpd1)
2. Isododecanoyl-CoA + Glycerol 3-phosphate => Coenzyme A + LysoPA(i-12:0/0:0); catalysed by Glycerol-3-phosphate acyltransferase

References
PMID 3027100, PMID 3755721, PMID 3015943, PMID 1721057, PMID 16682971, PMID 16141072